One subsystem of SRR22360819_bin.13 (ParkinsonLab/Chicken_microbiome), a genome-scale metabolic model of an organism or community that the file does not name: 4 reactions and 1 gene.

- D-glucose-6-phosphate <-> D-fructose-6-phosphate in the cytosol. D-glucose-6-phosphate aldose-ketose-isomerase (EC 5.3.1.9), encoded by k141_152302_13369_12071.
- beta-D-Glucose 6-phosphate <-> D-fructose-6-phosphate in the cytosol. beta-D-Glucose 6-phosphate ketol-isomerase (EC 5.3.1.9), encoded by k141_152302_13369_12071.
- D-glucose-6-phosphate <-> beta-D-Glucose 6-phosphate in the cytosol. alpha-D-Glucose 6-phosphate ketol-isomerase (EC 5.3.1.9), encoded by k141_152302_13369_12071.
- 6-O-phosphonato-alpha-D-glucopyranose <-> 6-O-phosphonato-beta-D-fructofuranose in the cytosol. alpha-D-Glucose 6-phosphate ketol-isomerase (EC 5.3.1.9), encoded by k141_152302_13369_12071.

Subsystem: sucrose degradation II (sucrose synthase)